Lactobacillus helveticus MTCC 5463 (Tjmoutinho/Lactobacillus): Glycolysis / Gluconeogenesis
Organism: Lactobacillus helveticus MTCC 5463
17 reactions and 31 genes.
The model file names no subsystems; reactions are grouped by the subsystem or pathway that their identifiers have in BiGG, VMH, KEGG or MetaCyc, so a group may be only a fragment of its pathway.

1. ATP:oxaloacetate carboxy-lyase (transphosphorylating;phosphoenolpyruvate-forming), EC 4.1.1.49
   ATP + Oxaloacetate → ADP + CO2 + Phosphoenolpyruvate  (cytosol)
   Genes: 947827_._8_._peg_._2195 or 947827_._8_._peg_._2196 or 947827_._8_._peg_._2199 or 947827_._8_._peg_._2200

2. ITP:oxaloacetate carboxy-lyase (adding ITP; phosphoenolpyruvate-forming), EC 4.1.1.32
   Oxaloacetate + ITP ⇌ CO2 + Phosphoenolpyruvate + IDP  (cytosol)
   Genes: 947827_._8_._peg_._309

3. ATP:pyruvate 2-O-phosphotransferase, EC 2.7.1.40
   ATP + Pyruvate ⇌ ADP + Phosphoenolpyruvate + H+  (cytosol)
   Genes: 947827_._8_._peg_._335

4. 2-phospho-D-glycerate hydro-lyase (phosphoenolpyruvate-forming), EC 4.2.1.11
   2-Phospho-D-glycerate ⇌ H2O + Phosphoenolpyruvate  (cytosol)
   Genes: 947827_._8_._peg_._212

5. Salicin 6-phosphate glucohydrolase, EC 3.2.1.86
   H2O + Salicin-6P → beta-D-Glucose 6-phosphate + Saligenin  (cytosol)
   Genes: (947827_._8_._peg_._1095 or 947827_._8_._peg_._188 or 947827_._8_._peg_._189 or 947827_._8_._peg_._198 or 947827_._8_._peg_._199 or 947827_._8_._peg_._200 or 947827_._8_._peg_._205 or 947827_._8_._peg_._2469 or 947827_._8_._peg_._2470 or 947827_._8_._peg_._2471 or 947827_._8_._peg_._2472) or (947827_._8_._peg_._1095 or 947827_._8_._peg_._188 or 947827_._8_._peg_._189 or 947827_._8_._peg_._198 or 947827_._8_._peg_._199 or 947827_._8_._peg_._200 or 947827_._8_._peg_._205 or 947827_._8_._peg_._2469 or 947827_._8_._peg_._2470 or 947827_._8_._peg_._2471 or 947827_._8_._peg_._2472)

6. beta-D-Glucose 6-phosphate ketol-isomerase, EC 5.3.1.9
   beta-D-Glucose 6-phosphate ⇌ D-fructose-6-phosphate  (cytosol)
   Genes: 947827_._8_._peg_._26

7. alpha-D-Glucose 6-phosphate ketol-isomerase, EC 5.1.3.15, 5.3.1.9
   D-glucose-6-phosphate ⇌ beta-D-Glucose 6-phosphate  (cytosol)
   Genes: 947827_._8_._peg_._26

8. D-Glyceraldehyde-3-phosphate:NAD+ oxidoreductase(phosphorylating), EC 1.2.1.12, 1.2.1.59
   NAD + Phosphate + Glyceraldehyde3-phosphate ⇌ NADH + H+ + 1,3-Bisphospho-D-glycerate  (cytosol)
   Genes: 947827_._8_._peg_._2440

9. ATP:3-phospho-D-glycerate 1-phosphotransferase, EC 2.7.2.3
   ATP + 3-Phosphoglycerate ⇌ ADP + 1,3-Bisphospho-D-glycerate  (cytosol)
   Genes: 947827_._8_._peg_._2441

10. GTP:oxaloacetate carboxy-lyase (adding GTP;phosphoenolpyruvate-forming), EC 4.1.1.32
   Oxaloacetate + GTP → CO2 + GDP + Phosphoenolpyruvate  (cytosol)
   Genes: 947827_._8_._peg_._309

11. (S)-Lactate:NAD+ oxidoreductase, EC 1.1.1.27
   NAD + L-Lactate ⇌ NADH + Pyruvate + H+  (cytosol)
   Genes: (947827_._8_._peg_._1008 or 947827_._8_._peg_._1805 or 947827_._8_._peg_._269) or (947827_._8_._peg_._1008 or 947827_._8_._peg_._1805 or 947827_._8_._peg_._269)

12. D-glyceraldehyde-3-phosphate aldose-ketose-isomerase, EC 5.3.1.1
   Glyceraldehyde3-phosphate ⇌ Glycerone-phosphate  (cytosol)
   Genes: 947827_._8_._peg_._2442

13. Arbutin 6-phosphate glucohydrolase, EC 3.2.1.86
   H2O + Arbutin-6P → Quinol + beta-D-Glucose 6-phosphate  (cytosol)
   Genes: (947827_._8_._peg_._1095 or 947827_._8_._peg_._188 or 947827_._8_._peg_._189 or 947827_._8_._peg_._198 or 947827_._8_._peg_._199 or 947827_._8_._peg_._200 or 947827_._8_._peg_._205 or 947827_._8_._peg_._2469 or 947827_._8_._peg_._2470 or 947827_._8_._peg_._2471 or 947827_._8_._peg_._2472) or (947827_._8_._peg_._1095 or 947827_._8_._peg_._188 or 947827_._8_._peg_._189 or 947827_._8_._peg_._198 or 947827_._8_._peg_._199 or 947827_._8_._peg_._200 or 947827_._8_._peg_._205 or 947827_._8_._peg_._2469 or 947827_._8_._peg_._2470 or 947827_._8_._peg_._2471 or 947827_._8_._peg_._2472)

14. 2-Phospho-D-glycerate 2,3-phosphomutase, EC 5.4.2.1, 5.4.2.11, 5.4.2.12
   2-Phospho-D-glycerate ⇌ 3-Phosphoglycerate  (cytosol)
   Genes: 947827_._8_._peg_._1512 or 947827_._8_._peg_._1912

15. Ethanol:NAD+ oxidoreductase, EC 1.1.1.1, 1.1.1.71
   NAD + Ethanol ⇌ NADH + H+ + Acetaldehyde  (cytosol)
   Genes: 947827_._8_._peg_._2178 or 947827_._8_._peg_._2178

16. alpha-D-Glucose 1-phosphate 1,6-phosphomutase, EC 5.4.2.2, 5.4.2.5
   Glucose-1-phosphate ⇌ D-glucose-6-phosphate  (cytosol)
   Genes: 947827_._8_._peg_._1418 or 947827_._8_._peg_._1838

17. D-glucose 1-epimerase, EC 5.1.3.3
   D-Glucose ⇌ beta-D-Glucose  (cytosol)
   Genes: 947827_._8_._peg_._895